Path2Models BMID000000141648: Retinol metabolism
Organism: Corynebacterium ulcerans (strain BR-AD22)
3 reactions and 2 genes.
The model assigns no subsystems; reactions are grouped by the KEGG pathway of their KEGG reaction, so a group may be only a fragment of its pathway. Arrows are two-way because the pipeline did not curate directions.

1. retinol:NAD+ oxidoreductase, EC 1.1.1.1, 1.1.1.105
   H(+) + NADH(2-) + retinal <-> all-trans-retinol + NAD(+)  (intracellular)
   Genes: CULC22_02122

2. retinol: NADP+ oxidoreductase, EC 1.1.1.-, 1.1.1.105, 1.1.1.300
   H(+) + retinal + NADPH <-> all-trans-retinol + NADP(+)  (intracellular)
   Genes: CULC22_02122

3. retinyl-palmitate palmitohydrolase, EC 3.1.1.-, 3.1.1.1, 3.1.1.13, 3.1.1.21, 3.1.1.3, 3.1.1.64
   H2O + all-trans-retinyl palmitate <-> H(+) + palmitate + all-trans-retinol  (intracellular)
   Genes: MetaCyc_GHG6_881_MONOMER

Genes: CULC22_02122, MetaCyc_GHG6_881_MONOMER